Path2Models BMID000000140557: alpha-Linolenic acid metabolism
Organism: Shewanella violacea (strain JCM 10179 / CIP 106290 / LMG 19151 / DSS12)
10 reactions and 12 genes.
The model assigns no subsystems; reactions are grouped by the KEGG pathway of their KEGG reaction, so a group may be only a fragment of its pathway. Arrows are two-way because the pipeline did not curate directions.

1. R07899 (MNXR17658_i), EC 2.3.1.16
   CoA + OPC4-3-ketoacyl-CoA ⇌ acetyl-CoA(4-) + jasmonoyl-CoA  (intracellular)
   Genes: SVI_0051 or SVI_2906

2. R07902 (MNXR60559_i), EC 3.1.2.20, 3.2.1.-
   H2O + jasmonoyl-CoA ⇌ H(+) + CoA + (+)-7-iso-jasmonate  (intracellular)
   Genes: MetaCyc_GCRO_3220_MONOMER

3. R07895 (MNXR17654_i), EC 2.3.1.16
   CoA + OPC6-3-ketoacyl-CoA ⇌ acetyl-CoA(4-) + OPC4-CoA  (intracellular)
   Genes: SVI_0051 or SVI_2906

4. R07891 (MNXR17650_i), EC 2.3.1.16
   CoA + OPC8-3-ketoacyl-CoA ⇌ acetyl-CoA(4-) + OPC6-CoA  (intracellular)
   Genes: SVI_0051 or SVI_2906

5. R07859 (MNXR48832_i), EC 3.1.1.4
   alpha-linolenate + 1-acylglycerophosphocholine ⇌ a 1,2-diacyl-sn-glycero-3-phosphocholine + H2O  (intracellular)
   Genes: SVI_3510 or MetaCyc_GCRO_3647_MONOMER

6. R07860 (MNXR60536_i), EC 3.1.1.32
   2-acylglycerophosphocholine + alpha-linolenate ⇌ a 1,2-diacyl-sn-glycero-3-phosphocholine + H2O  (intracellular)
   Genes: SVI_3510

7. R07889 (MNXR17648_i), EC 4.2.1.17, 4.2.1.74
   H2O + OPC8-trans-2-enoyl-CoA ⇌ OPC8-3-hydroxyacyl-CoA  (intracellular)
   Genes: MetaCyc_GCRO_79_MONOMER or MetaCyc_GCRO_359_MONOMER or MetaCyc_GCRO_467_MONOMER or MetaCyc_GCRO_1312_MONOMER or MetaCyc_GCRO_3204_MONOMER or MetaCyc_GCRO_3205_MONOMER

8. R07893 (MNXR17652_i), EC 4.2.1.17, 4.2.1.74
   H2O + OPC6-trans-2-enoyl-CoA ⇌ OPC6-3-hydroxyacyl-CoA  (intracellular)
   Genes: MetaCyc_GCRO_79_MONOMER or MetaCyc_GCRO_359_MONOMER or MetaCyc_GCRO_467_MONOMER or MetaCyc_GCRO_1312_MONOMER or MetaCyc_GCRO_3204_MONOMER or MetaCyc_GCRO_3205_MONOMER

9. R07897 (MNXR17656_i), EC 4.2.1.17, 4.2.1.74
   H2O + OPC4-trans-2-enoyl-CoA ⇌ OPC4-3-hydroxyacyl-CoA  (intracellular)
   Genes: MetaCyc_GCRO_79_MONOMER or MetaCyc_GCRO_359_MONOMER or MetaCyc_GCRO_467_MONOMER or MetaCyc_GCRO_1312_MONOMER or MetaCyc_GCRO_3204_MONOMER or MetaCyc_GCRO_3205_MONOMER

10. R07869 (MNXR17629_i), EC 1.13.11.12
   dioxygen + alpha-linolenate ⇌ (9Z,11E,13S,15Z)-13-hydroperoxyoctadeca-9,11,15-trienoate  (intracellular)
   Genes: MetaCyc_GCRO_2543_MONOMER

Genes: SVI_0051, SVI_2906, SVI_3510, MetaCyc_GCRO_3647_MONOMER, MetaCyc_GCRO_3220_MONOMER, MetaCyc_GCRO_79_MONOMER, MetaCyc_GCRO_359_MONOMER, MetaCyc_GCRO_467_MONOMER, MetaCyc_GCRO_1312_MONOMER, MetaCyc_GCRO_3204_MONOMER, MetaCyc_GCRO_3205_MONOMER, MetaCyc_GCRO_2543_MONOMER